Inorganic Ion Transport and Metabolism in an organism or community that the file does not name
Subsystem of ModelinRefCondition_pre3a (SystemsBioinformatics/cbmpy), a genome-scale metabolic model of an organism or community that the file does not name. It holds 11 reactions.
The model file names no subsystems; reactions are grouped by the subsystem or pathway that their identifiers have in BiGG, VMH, KEGG or MetaCyc, so a group may be only a fragment of its pathway.

1. iron (II) transport via ABC system (periplasm) (FE2abcpp)
   ATP [cytosol] + H2O [cytosol] + Fe2+ [periplasm] → ADP [cytosol] + H+ [cytosol] + Phosphate [cytosol] + Fe2+ [cytosol]

2. Cobalt (Co+2) ABC transporter (periplasm) (COBALT2abcpp)
   ATP [cytosol] + H2O [cytosol] + Co2+ [cytosol] → ADP [cytosol] + H+ [cytosol] + Phosphate [cytosol] + Co2+ [periplasm]

3. sulfate transport via ABC system (periplasm) (SULabcpp), EC 3.6.3.25
   ATP [cytosol] + H2O [cytosol] + Sulfate [periplasm] → ADP [cytosol] + H+ [cytosol] + Phosphate [cytosol] + Sulfate [cytosol]

4. sodium transport out via proton antiport (cytoplasm to periplasm) (NAt3pp)
   H+ [periplasm] + Sodium [cytosol] ⇌ H+ [cytosol] + Sodium [periplasm]

5. phosphate transport via ABC system (uptake, periplasm) (PIuabcpp), EC 3.6.3.27
   ATP [cytosol] + H2O [cytosol] + Phosphate [periplasm] → ADP [cytosol] + H+ [cytosol] + 2 Phosphate [cytosol]

6. ammonia ireversible transport (periplasm) (NH4tpp)
   H+ [periplasm] + Ammonium [periplasm] → H+ [cytosol] + Ammonium [cytosol]

7. calcium (Ca+2) transport out via proton antiport (periplasm) (CA2t3pp)
   H+ [periplasm] + Calcium [cytosol] → H+ [cytosol] + Calcium [periplasm]

8. magnesium (+2) transport in via P-type Atpase (MG2tpp)
   ATP [cytosol] + H2O [cytosol] + magnesium [periplasm] → ADP [cytosol] + H+ [cytosol] + Phosphate [cytosol] + magnesium [cytosol]

9. molybdate transport via ABC system (periplasm) (MOBDabcpp), EC 3.6.3.29
   ATP [cytosol] + H2O [cytosol] + Molybdate [periplasm] → ADP [cytosol] + H+ [cytosol] + Phosphate [cytosol] + Molybdate [cytosol]

10. Zinc (Zn+2) ABC transporter (periplasm) (ZN2abcpp), EC 3.6.3.5
   ATP [cytosol] + H2O [cytosol] + Zinc [cytosol] → ADP [cytosol] + H+ [cytosol] + Phosphate [cytosol] + Zinc [periplasm]

11. zinc (Zn+2) transport via ABC system (periplasm) (ZNabcpp), EC 3.6.3.5
   ATP [cytosol] + H2O [cytosol] + Zinc [periplasm] → ADP [cytosol] + H+ [cytosol] + Phosphate [cytosol] + Zinc [cytosol]